# Lipopolysaccharide biosynthesis - Thauera sp. JM12B12
KEGG pathway thaj00540
Organism: Thauera sp. JM12B12 (Prokaryotes > Bacteria > Betaproteobacteria > Thauera)
The steps and any description are KEGG's general ones. This genome's genes are matched to them by orthology.
Only part of this genome's gene assignments is listed here.
Class: Metabolism > Glycan biosynthesis and metabolism

Reactions:
* UDP-N-acetyl-alpha-D-glucosamine => UDP-3-O-(3-hydroxytetradecanoyl)-N-acetylglucosamine. (3R)-3-Hydroxytetradecanoyl-[acyl-carrier protein] + UDP-N-acetyl-alpha-D-glucosamine <=> Acyl-carrier protein + UDP-3-O-(3-hydroxytetradecanoyl)-N-acetylglucosamine (R04567, EC 2.3.1.129). Catalysed by UDP-N-acetylglucosamine acyltransferase: lpxA (AAG895_09130).
* UDP-3-O-(3-hydroxytetradecanoyl)-N-acetylglucosamine => UDP-3-O-(3-hydroxytetradecanoyl)-D-glucosamine. UDP-3-O-(3-hydroxytetradecanoyl)-N-acetylglucosamine + H2O <=> UDP-3-O-(3-hydroxytetradecanoyl)-D-glucosamine + Acetate (R04587, EC 3.5.1.108). Catalysed by UDP-3-O-[3-hydroxymyristoyl] N-acetylglucosamine deacetylase: lpxC (AAG895_15440).
* UDP-2,3-bis(3-hydroxytetradecanoyl)glucosamine + Lipid X => Lipid A disaccharide. UDP-2,3-bis(3-hydroxytetradecanoyl)glucosamine + Lipid X <=> UDP + Lipid A disaccharide (R04606, EC 2.4.1.182). Catalysed by lipid-A-disaccharide synthase: lpxB (AAG895_09135).
* Lipid A disaccharide => 2,3,2'3'-Tetrakis(3-hydroxytetradecanoyl)-D-glucosaminyl-1,6-beta-D-glucosamine 1,4'-bisphosphate. ATP + Lipid A disaccharide <=> ADP + 2,3,2'3'-Tetrakis(3-hydroxytetradecanoyl)-D-glucosaminyl-1,6-beta-D-glucosamine 1,4'-bisphosphate (R04657, EC 2.7.1.130). Catalysed by tetraacyldisaccharide 4'-kinase: lpxK (AAG895_13705).
